A KEGG organism pathway
Organism: Musca domestica (house fly) (Eukaryotes > Animals > Insects > Diptera)
Genes are placed on KEGG's reference pathway by orthology. The organism may not use every step.

[Reaction sequence 1]
(1) Acetyl-[acyl-carrier protein] + Malonyl-[acyl-carrier protein] => Acetoacetyl-[acp]. Acetyl-[acyl-carrier protein] + Malonyl-[acyl-carrier protein] <=> Acetoacetyl-[acp] + CO2 + Acyl-carrier protein (R04355, EC 2.3.1.179, 2.3.1.85). Catalysed by fatty acid synthase, animal type: FASN1 (101888614), 101893120, 131802489; 3-oxoacyl-[acyl-carrier-protein] synthase II: 101898390.
(2) Acetoacetyl-[acp] => (3R)-3-Hydroxybutanoyl-[acyl-carrier protein]. (3R)-3-Hydroxybutanoyl-[acyl-carrier protein] + NADP+ <=> Acetoacetyl-[acp] + NADPH + H+ (R04533, EC 2.3.1.85). Catalysed by fatty acid synthase, animal type: FASN1, 101893120, 131802489.
(3) (3R)-3-Hydroxybutanoyl-[acyl-carrier protein] => But-2-enoyl-[acyl-carrier protein]. (3R)-3-Hydroxybutanoyl-[acyl-carrier protein] <=> But-2-enoyl-[acyl-carrier protein] + H2O (R04428, EC 2.3.1.85). Catalysed by fatty acid synthase, animal type: FASN1, 101893120, 131802489.
(4) But-2-enoyl-[acyl-carrier protein] => Butyryl-[acp]. Butyryl-[acp] + NADP+ <=> But-2-enoyl-[acyl-carrier protein] + NADPH + H+ (R04430, EC 2.3.1.85, 1.3.1.-). Catalysed by fatty acid synthase, animal type: FASN1, 101893120, 131802489; mitochondrial enoyl-[acyl-carrier protein] reductase / trans-2-enoyl-CoA reductase: 101901436.
(5) Butyryl-[acp] + Malonyl-[acyl-carrier protein] => 3-Oxohexanoyl-[acp]. Butyryl-[acp] + Malonyl-[acyl-carrier protein] <=> 3-Oxohexanoyl-[acp] + CO2 + Acyl-carrier protein (R04952, EC 2.3.1.179, 2.3.1.85). Catalysed by fatty acid synthase, animal type: FASN1, 101893120, 131802489; 3-oxoacyl-[acyl-carrier-protein] synthase II: 101898390.
(6) 3-Oxohexanoyl-[acp] => (3R)-3-Hydroxyhexanoyl-[acyl-carrier protein]. (3R)-3-Hydroxyhexanoyl-[acyl-carrier protein] + NADP+ <=> 3-Oxohexanoyl-[acp] + NADPH + H+ (R04953, EC 2.3.1.85). Catalysed by fatty acid synthase, animal type: FASN1, 101893120, 131802489.
(7) (3R)-3-Hydroxyhexanoyl-[acyl-carrier protein] => trans-Hex-2-enoyl-[acp]. (3R)-3-Hydroxyhexanoyl-[acyl-carrier protein] <=> trans-Hex-2-enoyl-[acp] + H2O (R04954, EC 2.3.1.85). Catalysed by fatty acid synthase, animal type: FASN1, 101893120, 131802489.
(8) trans-Hex-2-enoyl-[acp] => Hexanoyl-[acp]. Hexanoyl-[acp] + NADP+ <=> trans-Hex-2-enoyl-[acp] + NADPH + H+ (R04956, EC 2.3.1.85, 1.3.1.-). Catalysed by fatty acid synthase, animal type: FASN1, 101893120, 131802489; mitochondrial enoyl-[acyl-carrier protein] reductase / trans-2-enoyl-CoA reductase: 101901436.
(9) Hexanoyl-[acp] + Malonyl-[acyl-carrier protein] => 3-Oxooctanoyl-[acp]. Hexanoyl-[acp] + Malonyl-[acyl-carrier protein] <=> 3-Oxooctanoyl-[acp] + CO2 + Acyl-carrier protein (R04957, EC 2.3.1.179, 2.3.1.85). Catalysed by fatty acid synthase, animal type: FASN1, 101893120, 131802489; 3-oxoacyl-[acyl-carrier-protein] synthase II: 101898390.
(10) 3-Oxooctanoyl-[acp] => (3R)-3-Hydroxyoctanoyl-[acyl-carrier protein]. (3R)-3-Hydroxyoctanoyl-[acyl-carrier protein] + NADP+ <=> 3-Oxooctanoyl-[acp] + NADPH + H+ (R04536, EC 2.3.1.85). Catalysed by fatty acid synthase, animal type: FASN1, 101893120, 131802489.
(11) (3R)-3-Hydroxyoctanoyl-[acyl-carrier protein] => trans-Oct-2-enoyl-[acp]. (3R)-3-Hydroxyoctanoyl-[acyl-carrier protein] <=> trans-Oct-2-enoyl-[acp] + H2O (R04537, EC 2.3.1.85). Catalysed by fatty acid synthase, animal type: FASN1, 101893120, 131802489.
(12) trans-Oct-2-enoyl-[acp] => Octanoyl-[acp]. Octanoyl-[acp] + NADP+ <=> trans-Oct-2-enoyl-[acp] + NADPH + H+ (R04959, EC 2.3.1.85, 1.3.1.-). Catalysed by fatty acid synthase, animal type: FASN1, 101893120, 131802489; mitochondrial enoyl-[acyl-carrier protein] reductase / trans-2-enoyl-CoA reductase: 101901436.
(13) Octanoyl-[acp] + Malonyl-[acyl-carrier protein] => 3-Oxodecanoyl-[acp]. Octanoyl-[acp] + Malonyl-[acyl-carrier protein] <=> 3-Oxodecanoyl-[acp] + CO2 + Acyl-carrier protein (R04960, EC 2.3.1.179, 2.3.1.85). Catalysed by fatty acid synthase, animal type: FASN1, 101893120, 131802489; 3-oxoacyl-[acyl-carrier-protein] synthase II: 101898390.
(14) 3-Oxodecanoyl-[acp] => (3R)-3-Hydroxydecanoyl-[acyl-carrier protein]. (3R)-3-Hydroxydecanoyl-[acyl-carrier protein] + NADP+ <=> 3-Oxodecanoyl-[acp] + NADPH (R04534, EC 2.3.1.85). Catalysed by fatty acid synthase, animal type: FASN1, 101893120, 131802489.
(15) (3R)-3-Hydroxydecanoyl-[acyl-carrier protein] => trans-Dec-2-enoyl-[acp]. (3R)-3-Hydroxydecanoyl-[acyl-carrier protein] <=> trans-Dec-2-enoyl-[acp] + H2O (R04535, EC 2.3.1.85). Catalysed by fatty acid synthase, animal type: FASN1, 101893120, 131802489.
(16) trans-Dec-2-enoyl-[acp] => Decanoyl-[acp]. Decanoyl-[acp] + NADP+ <=> trans-Dec-2-enoyl-[acp] + NADPH + H+ (R04962, EC 2.3.1.85, 1.3.1.-). Catalysed by fatty acid synthase, animal type: FASN1, 101893120, 131802489; mitochondrial enoyl-[acyl-carrier protein] reductase / trans-2-enoyl-CoA reductase: 101901436.
(17) Decanoyl-[acp] + Malonyl-[acyl-carrier protein] => 3-Oxododecanoyl-[acp]. Decanoyl-[acp] + Malonyl-[acyl-carrier protein] <=> 3-Oxododecanoyl-[acp] + CO2 + Acyl-carrier protein (R04963, EC 2.3.1.179, 2.3.1.85). Catalysed by fatty acid synthase, animal type: FASN1, 101893120, 131802489; 3-oxoacyl-[acyl-carrier-protein] synthase II: 101898390.
(18) 3-Oxododecanoyl-[acp] => (3R)-3-Hydroxydodecanoyl-[acyl-carrier protein]. (3R)-3-Hydroxydodecanoyl-[acyl-carrier protein] + NADP+ <=> 3-Oxododecanoyl-[acp] + NADPH + H+ (R04964, EC 2.3.1.85). Catalysed by fatty acid synthase, animal type: FASN1, 101893120, 131802489.
(19) (3R)-3-Hydroxydodecanoyl-[acyl-carrier protein] => trans-Dodec-2-enoyl-[acp]. (3R)-3-Hydroxydodecanoyl-[acyl-carrier protein] <=> trans-Dodec-2-enoyl-[acp] + H2O (R04965, EC 2.3.1.85). Catalysed by fatty acid synthase, animal type: FASN1, 101893120, 131802489.
(20) trans-Dodec-2-enoyl-[acp] => Dodecanoyl-[acyl-carrier protein]. Dodecanoyl-[acyl-carrier protein] + NADP+ <=> trans-Dodec-2-enoyl-[acp] + NADPH + H+ (R04725, EC 2.3.1.85, 1.3.1.-). Catalysed by fatty acid synthase, animal type: FASN1, 101893120, 131802489; mitochondrial enoyl-[acyl-carrier protein] reductase / trans-2-enoyl-CoA reductase: 101901436.
(21) Dodecanoyl-[acyl-carrier protein] + Malonyl-[acyl-carrier protein] => 3-Oxotetradecanoyl-[acp]. Dodecanoyl-[acyl-carrier protein] + Malonyl-[acyl-carrier protein] <=> 3-Oxotetradecanoyl-[acp] + CO2 + Acyl-carrier protein (R04726, EC 2.3.1.179, 2.3.1.85). Catalysed by fatty acid synthase, animal type: FASN1, 101893120, 131802489; 3-oxoacyl-[acyl-carrier-protein] synthase II: 101898390.
(22) 3-Oxotetradecanoyl-[acp] => (3R)-3-Hydroxytetradecanoyl-[acyl-carrier protein]. (3R)-3-Hydroxytetradecanoyl-[acyl-carrier protein] + NADP+ <=> 3-Oxotetradecanoyl-[acp] + NADPH + H+ (R04566, EC 2.3.1.85). Catalysed by fatty acid synthase, animal type: FASN1, 101893120, 131802489.
(23) (3R)-3-Hydroxytetradecanoyl-[acyl-carrier protein] => trans-Tetradec-2-enoyl-[acp]. (3R)-3-Hydroxytetradecanoyl-[acyl-carrier protein] <=> trans-Tetradec-2-enoyl-[acp] + H2O (R04568, EC 2.3.1.85). Catalysed by fatty acid synthase, animal type: FASN1, 101893120, 131802489.
(24) trans-Tetradec-2-enoyl-[acp] => Tetradecanoyl-[acp]. Tetradecanoyl-[acp] + NADP+ <=> trans-Tetradec-2-enoyl-[acp] + NADPH + H+ (R04967, EC 2.3.1.85, 1.3.1.-). Catalysed by fatty acid synthase, animal type: FASN1, 101893120, 131802489; mitochondrial enoyl-[acyl-carrier protein] reductase / trans-2-enoyl-CoA reductase: 101901436.
(25) Tetradecanoyl-[acp] + Malonyl-[acyl-carrier protein] => 3-Oxohexadecanoyl-[acp]. Tetradecanoyl-[acp] + Malonyl-[acyl-carrier protein] <=> 3-Oxohexadecanoyl-[acp] + CO2 + Acyl-carrier protein (R04968, EC 2.3.1.179, 2.3.1.85). Catalysed by fatty acid synthase, animal type: FASN1, 101893120, 131802489; 3-oxoacyl-[acyl-carrier-protein] synthase II: 101898390.
(26) 3-Oxohexadecanoyl-[acp] => (3R)-3-Hydroxypalmitoyl-[acyl-carrier protein]. (3R)-3-Hydroxypalmitoyl-[acyl-carrier protein] + NADP+ <=> 3-Oxohexadecanoyl-[acp] + NADPH + H+ (R04543, EC 2.3.1.85). Catalysed by fatty acid synthase, animal type: FASN1, 101893120, 131802489.
(27) (3R)-3-Hydroxypalmitoyl-[acyl-carrier protein] => trans-Hexadec-2-enoyl-[acp]. (3R)-3-Hydroxypalmitoyl-[acyl-carrier protein] <=> trans-Hexadec-2-enoyl-[acp] + H2O (R04544, EC 2.3.1.85). Catalysed by fatty acid synthase, animal type: FASN1, 101893120, 131802489.
(28) trans-Hexadec-2-enoyl-[acp] => Hexadecanoyl-[acp]. Hexadecanoyl-[acp] + NADP+ <=> trans-Hexadec-2-enoyl-[acp] + NADPH + H+ (R04970, EC 2.3.1.85, 1.3.1.-). Catalysed by fatty acid synthase, animal type: FASN1, 101893120, 131802489; mitochondrial enoyl-[acyl-carrier protein] reductase / trans-2-enoyl-CoA reductase: 101901436.

[Reaction sequence 2 (genes listed for only part of it)]
(1) Palmitoyl-CoA => trans-Hexadec-2-enoyl-CoA. Palmitoyl-CoA + FAD <=> trans-Hexadec-2-enoyl-CoA + FADH2 (R01279, EC 1.3.3.6, 1.3.8.7, 1.3.8.9). Catalysed by acyl-CoA oxidase: 101888703, 101888884, 101889063, Acox3 (101894665), 101895545, Acox57D-d (101895722), 101895898, 101896065, ACOX1 (101896818), 101901406, 131801190; acyl-CoA dehydrogenase: Mcad (101888184); very long chain acyl-CoA dehydrogenase: Acadvl (101891231).
(2) trans-Hexadec-2-enoyl-CoA <=> (S)-3-Hydroxyhexadecanoyl-CoA. (S)-3-Hydroxyhexadecanoyl-CoA <=> trans-Hexadec-2-enoyl-CoA + H2O (R04738, EC 4.2.1.17). Catalysed by enoyl-CoA hydratase: Echs1 (101889661); enoyl-CoA hydratase / long-chain 3-hydroxyacyl-CoA dehydrogenase: Mtpalpha (101889137).
(3) (S)-3-Hydroxyhexadecanoyl-CoA <=> 3-Oxopalmitoyl-CoA. (S)-3-Hydroxyhexadecanoyl-CoA + NAD+ <=> 3-Oxopalmitoyl-CoA + NADH + H+ (R04737, EC 1.1.1.211). Catalysed by enoyl-CoA hydratase / long-chain 3-hydroxyacyl-CoA dehydrogenase: Mtpalpha.
(4) 3-Oxopalmitoyl-CoA <=> Tetradecanoyl-CoA + Acetyl-CoA. Tetradecanoyl-CoA + Acetyl-CoA <=> CoA + 3-Oxopalmitoyl-CoA (R03991, EC 2.3.1.16). Catalysed by acetyl-CoA acyltransferase 2: yip2 (101899318); acetyl-CoA acyltransferase: Mtpbeta (101887343).
(5) Tetradecanoyl-CoA => trans-Tetradec-2-enoyl-CoA. Tetradecanoyl-CoA + FAD <=> trans-Tetradec-2-enoyl-CoA + FADH2 (R03990, EC 1.3.3.6, 1.3.8.7, 1.3.8.9). Catalysed by acyl-CoA oxidase: 101888703, 101888884, 101889063, Acox3, 101895545, Acox57D-d, 101895898, 101896065, ACOX1, 101901406, 131801190; acyl-CoA dehydrogenase: Mcad; very long chain acyl-CoA dehydrogenase: Acadvl.
(6) trans-Tetradec-2-enoyl-CoA <=> (S)-3-Hydroxytetradecanoyl-CoA. (S)-3-Hydroxytetradecanoyl-CoA <=> trans-Tetradec-2-enoyl-CoA + H2O (R04740, EC 4.2.1.17). Catalysed by enoyl-CoA hydratase: Echs1; enoyl-CoA hydratase / long-chain 3-hydroxyacyl-CoA dehydrogenase: Mtpalpha.
(7) (S)-3-Hydroxytetradecanoyl-CoA <=> 3-Oxotetradecanoyl-CoA. (S)-3-Hydroxytetradecanoyl-CoA + NAD+ <=> 3-Oxotetradecanoyl-CoA + NADH (R04739, EC 1.1.1.211). Catalysed by enoyl-CoA hydratase / long-chain 3-hydroxyacyl-CoA dehydrogenase: Mtpalpha.
(8) 3-Oxotetradecanoyl-CoA <=> Lauroyl-CoA + Acetyl-CoA. Lauroyl-CoA + Acetyl-CoA <=> CoA + 3-Oxotetradecanoyl-CoA (R03858, EC 2.3.1.16). Catalysed by acetyl-CoA acyltransferase 2: yip2; acetyl-CoA acyltransferase: Mtpbeta.
(9) Lauroyl-CoA => 2-trans-Dodecenoyl-CoA. Lauroyl-CoA + FAD <=> 2-trans-Dodecenoyl-CoA + FADH2 (R03857, EC 1.3.3.6, 1.3.8.7). Catalysed by acyl-CoA oxidase: 101888703, 101888884, 101889063, Acox3, 101895545, Acox57D-d, 101895898, 101896065, ACOX1, 101901406, 131801190; acyl-CoA dehydrogenase: Mcad.
(10) 2-trans-Dodecenoyl-CoA <=> (S)-3-Hydroxydodecanoyl-CoA. (S)-3-Hydroxydodecanoyl-CoA <=> 2-trans-Dodecenoyl-CoA + H2O (R04170, EC 4.2.1.17). Catalysed by enoyl-CoA hydratase: Echs1; enoyl-CoA hydratase / long-chain 3-hydroxyacyl-CoA dehydrogenase: Mtpalpha.
(11) (S)-3-Hydroxydodecanoyl-CoA <=> 3-Oxododecanoyl-CoA. (S)-3-Hydroxydodecanoyl-CoA + NAD+ <=> 3-Oxododecanoyl-CoA + NADH + H+ (R04741, EC 1.1.1.211). Catalysed by enoyl-CoA hydratase / long-chain 3-hydroxyacyl-CoA dehydrogenase: Mtpalpha.
(12) 3-Oxododecanoyl-CoA <=> Decanoyl-CoA + Acetyl-CoA. Decanoyl-CoA + Acetyl-CoA <=> CoA + 3-Oxododecanoyl-CoA (R04742, EC 2.3.1.16). Catalysed by acetyl-CoA acyltransferase 2: yip2; acetyl-CoA acyltransferase: Mtpbeta.
(13) Decanoyl-CoA => trans-Dec-2-enoyl-CoA. Decanoyl-CoA + FAD <=> trans-Dec-2-enoyl-CoA + FADH2 (R04754, EC 1.3.3.6, 1.3.8.7). Catalysed by acyl-CoA oxidase: 101888703, 101888884, 101889063, Acox3, 101895545, Acox57D-d, 101895898, 101896065, ACOX1, 101901406, 131801190; acyl-CoA dehydrogenase: Mcad.
(14) trans-Dec-2-enoyl-CoA <=> (S)-Hydroxydecanoyl-CoA. (S)-Hydroxydecanoyl-CoA <=> trans-Dec-2-enoyl-CoA + H2O (R04744, EC 4.2.1.17). Catalysed by enoyl-CoA hydratase: Echs1; enoyl-CoA hydratase / long-chain 3-hydroxyacyl-CoA dehydrogenase: Mtpalpha.
(15) (S)-Hydroxydecanoyl-CoA <=> 3-Oxodecanoyl-CoA. (S)-Hydroxydecanoyl-CoA + NAD+ <=> 3-Oxodecanoyl-CoA + NADH + H+ (R04743, EC 1.1.1.211). Catalysed by enoyl-CoA hydratase / long-chain 3-hydroxyacyl-CoA dehydrogenase: Mtpalpha.
(16) 3-Oxodecanoyl-CoA <=> Octanoyl-CoA + Acetyl-CoA. Octanoyl-CoA + Acetyl-CoA <=> CoA + 3-Oxodecanoyl-CoA (R03778, EC 2.3.1.16). Catalysed by acetyl-CoA acyltransferase 2: yip2; acetyl-CoA acyltransferase: Mtpbeta.
(17) Octanoyl-CoA => trans-Oct-2-enoyl-CoA. Octanoyl-CoA + FAD <=> trans-Oct-2-enoyl-CoA + FADH2 (R03777, EC 1.3.3.6, 1.3.8.7). Catalysed by acyl-CoA oxidase: 101888703, 101888884, 101889063, Acox3, 101895545, Acox57D-d, 101895898, 101896065, ACOX1, 101901406, 131801190; acyl-CoA dehydrogenase: Mcad.
(18) trans-Oct-2-enoyl-CoA <=> (S)-3-Hydroxyoctanoyl-CoA. (S)-3-Hydroxyoctanoyl-CoA <=> trans-Oct-2-enoyl-CoA + H2O (R04746, EC 4.2.1.17). Catalysed by enoyl-CoA hydratase: Echs1; enoyl-CoA hydratase / long-chain 3-hydroxyacyl-CoA dehydrogenase: Mtpalpha.
(19) (S)-3-Hydroxyoctanoyl-CoA <=> 3-Oxooctanoyl-CoA. (S)-3-Hydroxyoctanoyl-CoA + NAD+ <=> 3-Oxooctanoyl-CoA + NADH + H+ (R04745, EC 1.1.1.211). Catalysed by enoyl-CoA hydratase / long-chain 3-hydroxyacyl-CoA dehydrogenase: Mtpalpha.
(20) 3-Oxooctanoyl-CoA <=> Hexanoyl-CoA + Acetyl-CoA. Hexanoyl-CoA + Acetyl-CoA <=> CoA + 3-Oxooctanoyl-CoA (R04747, EC 2.3.1.16). Catalysed by acetyl-CoA acyltransferase 2: yip2; acetyl-CoA acyltransferase: Mtpbeta.
(21) Hexanoyl-CoA => trans-Hex-2-enoyl-CoA. Hexanoyl-CoA + FAD <=> trans-Hex-2-enoyl-CoA + FADH2 (R04751, EC 1.3.3.6, 1.3.8.1, 1.3.8.5, 1.3.8.7). Catalysed by acyl-CoA oxidase: 101888703, 101888884, 101889063, Acox3, 101895545, Acox57D-d, 101895898, 101896065, ACOX1, 101901406, 131801190; butyryl-CoA dehydrogenase: 101894801, 101894967; acyl-CoA dehydrogenase: Mcad; short-chain 2-methylacyl-CoA dehydrogenase: 101890297.
(22) trans-Hex-2-enoyl-CoA <=> (S)-Hydroxyhexanoyl-CoA. (S)-Hydroxyhexanoyl-CoA <=> trans-Hex-2-enoyl-CoA + H2O (R04749, EC 4.2.1.17). Catalysed by enoyl-CoA hydratase: Echs1; enoyl-CoA hydratase / long-chain 3-hydroxyacyl-CoA dehydrogenase: Mtpalpha.
(23) (S)-Hydroxyhexanoyl-CoA <=> 3-Oxohexanoyl-CoA. (S)-Hydroxyhexanoyl-CoA + NAD+ <=> 3-Oxohexanoyl-CoA + NADH + H+ (R04748, EC 1.1.1.211). Catalysed by enoyl-CoA hydratase / long-chain 3-hydroxyacyl-CoA dehydrogenase: Mtpalpha.
(24) 3-Oxohexanoyl-CoA <=> Butanoyl-CoA + Acetyl-CoA. Acetyl-CoA + Butanoyl-CoA <=> CoA + 3-Oxohexanoyl-CoA (R01177, EC 2.3.1.16, 2.3.1.9). Catalysed by acetyl-CoA C-acetyltransferase: Acat1 (101891048), 101896285, Acat2 (101900357); acetyl-CoA acyltransferase 2: yip2; acetyl-CoA acyltransferase: Mtpbeta.
(25) Butanoyl-CoA <=> Crotonoyl-CoA. Butanoyl-CoA + FAD <=> FADH2 + Crotonoyl-CoA (R01175, EC 1.3.3.6, 1.3.8.1, 1.3.8.7). Catalysed by acyl-CoA oxidase: 101888703, 101888884, 101889063, Acox3, 101895545, Acox57D-d, 101895898, 101896065, ACOX1, 101901406, 131801190; butyryl-CoA dehydrogenase: 101894801, 101894967; acyl-CoA dehydrogenase: Mcad; short-chain 2-methylacyl-CoA dehydrogenase: 101890297.
(26) Crotonoyl-CoA <=> (S)-3-Hydroxybutanoyl-CoA. (S)-3-Hydroxybutanoyl-CoA <=> Crotonoyl-CoA + H2O (R03026, EC 4.2.1.17). Catalysed by enoyl-CoA hydratase: Echs1; enoyl-CoA hydratase / long-chain 3-hydroxyacyl-CoA dehydrogenase: Mtpalpha.
(27) (S)-3-Hydroxybutanoyl-CoA <=> Acetoacetyl-CoA. Reaction R01975. No gene is listed for this step.
(28) Acetoacetyl-CoA <=> Acetyl-CoA. 2 Acetyl-CoA <=> CoA + Acetoacetyl-CoA (R00238, EC 2.3.1.16, 2.3.1.9). Catalysed by acetyl-CoA C-acetyltransferase: Acat1, 101896285, Acat2; acetyl-CoA acyltransferase 2: yip2; acetyl-CoA acyltransferase: Mtpbeta.

[Reaction sequence 3]
(1) Acyl-CoA + Acetyl-CoA => 3-Oxoacyl-CoA. Acyl-CoA + Acetyl-CoA <=> CoA + 3-Oxoacyl-CoA (R00391, EC 2.3.1.16). Catalysed by acetyl-CoA acyltransferase 2: yip2; acetyl-CoA acyltransferase: Mtpbeta.
(2) 3-Oxoacyl-CoA => (3S)-3-Hydroxyacyl-CoA. (3S)-3-Hydroxyacyl-CoA + NAD+ <=> 3-Oxoacyl-CoA + NADH + H+ (R01778, EC 1.1.1.211). Catalysed by enoyl-CoA hydratase / long-chain 3-hydroxyacyl-CoA dehydrogenase: Mtpalpha.
(3) (3S)-3-Hydroxyacyl-CoA => trans-2,3-Dehydroacyl-CoA. (3S)-3-Hydroxyacyl-CoA <=> trans-2,3-Dehydroacyl-CoA + H2O (R02685, EC 4.2.1.17). Catalysed by enoyl-CoA hydratase: Echs1; enoyl-CoA hydratase / long-chain 3-hydroxyacyl-CoA dehydrogenase: Mtpalpha.
(4) trans-2,3-Dehydroacyl-CoA => Acyl-CoA. Acyl-CoA + NADP+ <=> trans-2,3-Dehydroacyl-CoA + NADPH + H+ (R07162, EC 1.3.1.38). Catalysed by mitochondrial enoyl-[acyl-carrier protein] reductase / trans-2-enoyl-CoA reductase: 101901436.
(5) From the substrate of step 1: Butanoyl-CoA + Acetyl-CoA <=> 3-Oxohexanoyl-CoA. Reaction R01177 (Acat1, 101896285, Acat2, yip2, Mtpbeta), as in step 24 of reaction sequence 2.
(6) 3-Oxohexanoyl-CoA <=> (S)-Hydroxyhexanoyl-CoA. Reaction R04748 (Mtpalpha), as in step 23 of reaction sequence 2.
(7) (S)-Hydroxyhexanoyl-CoA <=> trans-Hex-2-enoyl-CoA. Reaction R04749 (Echs1, Mtpalpha), as in step 22 of reaction sequence 2.
(8) trans-Hex-2-enoyl-CoA => Hexanoyl-CoA. trans-Hex-2-enoyl-CoA + NADPH + H+ <=> Hexanoyl-CoA + NADP+ (R06985, EC 1.3.1.38). Catalysed by mitochondrial enoyl-[acyl-carrier protein] reductase / trans-2-enoyl-CoA reductase: 101901436.
(9) Hexanoyl-CoA + Acetyl-CoA <=> 3-Oxooctanoyl-CoA. Reaction R04747 (yip2, Mtpbeta), as in step 20 of reaction sequence 2.
(10) 3-Oxooctanoyl-CoA <=> (S)-3-Hydroxyoctanoyl-CoA. Reaction R04745 (Mtpalpha), as in step 19 of reaction sequence 2.
(11) (S)-3-Hydroxyoctanoyl-CoA <=> trans-Oct-2-enoyl-CoA. Reaction R04746 (Echs1, Mtpalpha), as in step 18 of reaction sequence 2.
(12) trans-Oct-2-enoyl-CoA => Octanoyl-CoA. Octanoyl-CoA + NADP+ <=> trans-Oct-2-enoyl-CoA + NADPH + H+ (R03776, EC 1.3.1.38). Catalysed by mitochondrial enoyl-[acyl-carrier protein] reductase / trans-2-enoyl-CoA reductase: 101901436.
(13) Octanoyl-CoA + Acetyl-CoA <=> 3-Oxodecanoyl-CoA. Reaction R03778 (yip2, Mtpbeta), as in step 16 of reaction sequence 2.
(14) 3-Oxodecanoyl-CoA <=> (S)-Hydroxydecanoyl-CoA. Reaction R04743 (Mtpalpha), as in step 15 of reaction sequence 2.
(15) (S)-Hydroxydecanoyl-CoA <=> trans-Dec-2-enoyl-CoA. Reaction R04744 (Echs1, Mtpalpha), as in step 14 of reaction sequence 2.
(16) trans-Dec-2-enoyl-CoA => Decanoyl-CoA. Decanoyl-CoA + NADP+ <=> trans-Dec-2-enoyl-CoA + NADPH + H+ (R04753, EC 1.3.1.38). Catalysed by mitochondrial enoyl-[acyl-carrier protein] reductase / trans-2-enoyl-CoA reductase: 101901436.
(17) Decanoyl-CoA + Acetyl-CoA <=> 3-Oxododecanoyl-CoA. Reaction R04742 (yip2, Mtpbeta), as in step 12 of reaction sequence 2.
(18) 3-Oxododecanoyl-CoA <=> (S)-3-Hydroxydodecanoyl-CoA. Reaction R04741 (Mtpalpha), as in step 11 of reaction sequence 2.
(19) (S)-3-Hydroxydodecanoyl-CoA <=> 2-trans-Dodecenoyl-CoA. Reaction R04170 (Echs1, Mtpalpha), as in step 10 of reaction sequence 2.
(20) 2-trans-Dodecenoyl-CoA => Lauroyl-CoA. Lauroyl-CoA + NADP+ <=> 2-trans-Dodecenoyl-CoA + NADPH + H+ (R03856, EC 1.3.1.38). Catalysed by mitochondrial enoyl-[acyl-carrier protein] reductase / trans-2-enoyl-CoA reductase: 101901436.
(21) Lauroyl-CoA + Acetyl-CoA <=> 3-Oxotetradecanoyl-CoA. Reaction R03858 (yip2, Mtpbeta), as in step 8 of reaction sequence 2.
(22) 3-Oxotetradecanoyl-CoA <=> (S)-3-Hydroxytetradecanoyl-CoA. Reaction R04739 (Mtpalpha), as in step 7 of reaction sequence 2.
(23) (S)-3-Hydroxytetradecanoyl-CoA <=> trans-Tetradec-2-enoyl-CoA. Reaction R04740 (Echs1, Mtpalpha), as in step 6 of reaction sequence 2.
(24) trans-Tetradec-2-enoyl-CoA => Tetradecanoyl-CoA. Tetradecanoyl-CoA + NADP+ <=> trans-Tetradec-2-enoyl-CoA + NADPH + H+ (R03989, EC 1.3.1.38). Catalysed by mitochondrial enoyl-[acyl-carrier protein] reductase / trans-2-enoyl-CoA reductase: 101901436.
(25) Tetradecanoyl-CoA + Acetyl-CoA <=> 3-Oxopalmitoyl-CoA. Reaction R03991 (yip2, Mtpbeta), as in step 4 of reaction sequence 2.
(26) 3-Oxopalmitoyl-CoA <=> (S)-3-Hydroxyhexadecanoyl-CoA. Reaction R04737 (Mtpalpha), as in step 3 of reaction sequence 2.
(27) (S)-3-Hydroxyhexadecanoyl-CoA <=> trans-Hexadec-2-enoyl-CoA. Reaction R04738 (Echs1, Mtpalpha), as in step 2 of reaction sequence 2.
(28) trans-Hexadec-2-enoyl-CoA => Palmitoyl-CoA. Palmitoyl-CoA + NADP+ <=> trans-Hexadec-2-enoyl-CoA + NADPH + H+ (R01278, EC 1.3.1.38). Catalysed by mitochondrial enoyl-[acyl-carrier protein] reductase / trans-2-enoyl-CoA reductase: 101901436.

[Reaction sequence 4]
(1) (6Z,9Z,12Z,15Z,18Z,21Z)-Tetracosahexaenoyl-CoA => (2E,6Z,9Z,12Z,15Z,18Z,21Z)-Tetracosaheptaenoyl-CoA. (6Z,9Z,12Z,15Z,18Z,21Z)-Tetracosahexaenoyl-CoA + Oxygen <=> (2E,6Z,9Z,12Z,15Z,18Z,21Z)-Tetracosaheptaenoyl-CoA + Hydrogen peroxide (R07934, EC 1.3.3.6). Catalysed by acyl-CoA oxidase: 101888703, 101888884, 101889063, Acox3, 101895545, Acox57D-d, 101895898, 101896065, ACOX1, 101901406, 131801190.
(2) (2E,6Z,9Z,12Z,15Z,18Z,21Z)-Tetracosaheptaenoyl-CoA => (3R,6Z,9Z,12Z,15Z,18Z,21Z)-3-Hydroxytetracosahexaenoyl-CoA. (3R,6Z,9Z,12Z,15Z,18Z,21Z)-3-Hydroxytetracosahexaenoyl-CoA <=> (2E,6Z,9Z,12Z,15Z,18Z,21Z)-Tetracosaheptaenoyl-CoA + H2O (R07935, EC 4.2.1.119). Catalysed by (3R)-3-hydroxyacyl-CoA dehydrogenase / 3a,7a,12a-trihydroxy-5b-cholest-24-enoyl-CoA hydratase / enoyl-CoA hydratase 2: Mfe2 (101897498).
(3) (3R,6Z,9Z,12Z,15Z,18Z,21Z)-3-Hydroxytetracosahexaenoyl-CoA => (6Z,9Z,12Z,15Z,18Z,21Z)-3-Oxotetracosahexaenoyl-CoA. (3R,6Z,9Z,12Z,15Z,18Z,21Z)-3-Hydroxytetracosahexaenoyl-CoA + NAD+ <=> (6Z,9Z,12Z,15Z,18Z,21Z)-3-Oxotetracosahexaenoyl-CoA + NADH + H+ (R07936, EC 1.1.1.-). Catalysed by (3R)-3-hydroxyacyl-CoA dehydrogenase / 3a,7a,12a-trihydroxy-5b-cholest-24-enoyl-CoA hydratase / enoyl-CoA hydratase 2: Mfe2.
(4) (6Z,9Z,12Z,15Z,18Z,21Z)-3-Oxotetracosahexaenoyl-CoA => (4Z,7Z,10Z,13Z,16Z,19Z)-Docosahexaenoyl-CoA. (4Z,7Z,10Z,13Z,16Z,19Z)-Docosahexaenoyl-CoA + Acetyl-CoA <=> CoA + (6Z,9Z,12Z,15Z,18Z,21Z)-3-Oxotetracosahexaenoyl-CoA (R07937, EC 2.3.1.176). Catalysed by sterol carrier protein 2: 101899830, 131801996.
(5) New starting compound: (6Z,9Z,12Z,15Z,18Z)-Tetracosapentaenoyl-CoA => (2E,6Z,9Z,12Z,15Z,18Z)-Tetracosahexaenoyl-CoA. (6Z,9Z,12Z,15Z,18Z)-Tetracosapentaenoyl-CoA + Oxygen <=> (2E,6Z,9Z,12Z,15Z,18Z)-Tetracosahexaenoyl-CoA + Hydrogen peroxide (R07950, EC 1.3.3.6). Catalysed by acyl-CoA oxidase: 101888703, 101888884, 101889063, Acox3, 101895545, Acox57D-d, 101895898, 101896065, ACOX1, 101901406, 131801190.
(6) (2E,6Z,9Z,12Z,15Z,18Z)-Tetracosahexaenoyl-CoA => (3R,6Z,9Z,12Z,15Z,18Z)-3-Hydroxytetracosapentaenoyl-CoA. (3R,6Z,9Z,12Z,15Z,18Z)-3-Hydroxytetracosapentaenoyl-CoA <=> (2E,6Z,9Z,12Z,15Z,18Z)-Tetracosahexaenoyl-CoA + H2O (R07951, EC 4.2.1.119). Catalysed by (3R)-3-hydroxyacyl-CoA dehydrogenase / 3a,7a,12a-trihydroxy-5b-cholest-24-enoyl-CoA hydratase / enoyl-CoA hydratase 2: Mfe2.
(7) (3R,6Z,9Z,12Z,15Z,18Z)-3-Hydroxytetracosapentaenoyl-CoA => (6Z,9Z,12Z,15Z,18Z)-3-Oxotetracosapentaenoyl-CoA. (3R,6Z,9Z,12Z,15Z,18Z)-3-Hydroxytetracosapentaenoyl-CoA + NAD+ <=> (6Z,9Z,12Z,15Z,18Z)-3-Oxotetracosapentaenoyl-CoA + NADH + H+ (R07952, EC 1.1.1.-). Catalysed by (3R)-3-hydroxyacyl-CoA dehydrogenase / 3a,7a,12a-trihydroxy-5b-cholest-24-enoyl-CoA hydratase / enoyl-CoA hydratase 2: Mfe2.
(8) (6Z,9Z,12Z,15Z,18Z)-3-Oxotetracosapentaenoyl-CoA => (4Z,7Z,10Z,13Z,16Z)-Docosapentaenoyl-CoA. (4Z,7Z,10Z,13Z,16Z)-Docosapentaenoyl-CoA + Acetyl-CoA <=> CoA + (6Z,9Z,12Z,15Z,18Z)-3-Oxotetracosapentaenoyl-CoA (R07953, EC 2.3.1.176). Catalysed by sterol carrier protein 2: 101899830, 131801996.

[Reaction sequence 5]
(1) Acetyl-CoA => Malonyl-CoA. ATP + Acetyl-CoA + HCO3- <=> ADP + Orthophosphate + Malonyl-CoA (R00742, EC 6.4.1.2). Catalysed by acetyl-CoA carboxylase / biotin carboxylase 1: 101893358, 131801660.
(2) Malonyl-CoA => Malonyl-[acyl-carrier protein]. Malonyl-CoA + Acyl-carrier protein <=> CoA + Malonyl-[acyl-carrier protein] (R01626, EC 2.3.1.39, 2.3.1.85). Catalysed by [acyl-carrier-protein] S-malonyltransferase: beg (101894504); fatty acid synthase, animal type: FASN1, 101893120, 131802489.
(3) From the substrate of step 1: Acetyl-CoA => Acetyl-[acyl-carrier protein]. Acetyl-CoA + Acyl-carrier protein <=> CoA + Acetyl-[acyl-carrier protein] (R01624, EC 2.3.1.85). Catalysed by fatty acid synthase, animal type: FASN1, 101893120, 131802489.
(4) Acetyl-[acyl-carrier protein] + Malonyl-[acyl-carrier protein] => Acetoacetyl-[acp]. Reaction R04355 (FASN1, 101893120, 131802489, 101898390), as in step 1 of reaction sequence 1.

[Further reactions]
- Hexadecanoic acid => Palmitoyl-CoA. ATP + Hexadecanoic acid + CoA <=> AMP + Palmitoyl-CoA + Diphosphate (R01280, EC 6.2.1.3). Catalysed by long-chain-fatty-acid---CoA ligase: 101888355, 101889909, 101899156, 131800510; long-chain-fatty-acid---CoA ligase: 101896698, bgm (101898324), 101899799.
- Hexadecanoyl-[acp] => Hexadecanoic acid. Hexadecanoyl-[acp] + H2O <=> Acyl-carrier protein + Hexadecanoic acid (R01706, EC 2.3.1.85). Catalysed by fatty acid synthase, animal type: FASN1, 101893120, 131802489.
- Hexadecanoyl-[acp] => 3-Oxostearoyl-[acp]. Hexadecanoyl-[acp] + Malonyl-[acyl-carrier protein] <=> 3-Oxostearoyl-[acp] + Acyl-carrier protein + CO2 (R07762, EC 2.3.1.179, 2.3.1.199). Catalysed by 3-oxoacyl-[acyl-carrier-protein] synthase II: 101898390; elongation of very long chain fatty acids protein 6: Baldspot (101887413).
- Palmitoyl-CoA => Hexadecanoic acid. Palmitoyl-CoA + H2O <=> CoA + Hexadecanoic acid (R01274, EC 3.1.2.22). Catalysed by palmitoyl-protein thioesterase: 101899138, 101900161, 105261442.
- Palmitoyl-CoA => 3-Oxostearoyl-CoA. Malonyl-CoA + Palmitoyl-CoA <=> 3-Oxostearoyl-CoA + CoA + CO2 (R07758, EC 2.3.1.199). Catalysed by elongation of very long chain fatty acids protein 6: Baldspot.
- 3-Oxostearoyl-CoA => 3-Hydroxyoctadecanoyl-CoA. 3-Oxostearoyl-CoA + NADPH + H+ <=> 3-Hydroxyoctadecanoyl-CoA + NADP+ (R07759, EC 1.1.1.330). Catalysed by 17beta-estradiol 17-dehydrogenase / very-long-chain 3-oxoacyl-CoA reductase: 101898425, 131801121.
- 3-Hydroxyoctadecanoyl-CoA => (2E)-Octadecenoyl-CoA. 3-Hydroxyoctadecanoyl-CoA <=> (2E)-Octadecenoyl-CoA + H2O (R07760, EC 4.2.1.134). Catalysed by very-long-chain (3R)-3-hydroxyacyl-CoA dehydratase: 101900017, Hacd2 (101900652), 131802069.
- (2E)-Octadecenoyl-CoA => Stearoyl-CoA. (2E)-Octadecenoyl-CoA + NADPH + H+ <=> Stearoyl-CoA + NADP+ (R07761, EC 1.3.1.93). Catalysed by very-long-chain enoyl-CoA reductase: Sc2 (101887858).
- Links Stearoyl-CoA and Oleoyl-CoA. Stearoyl-CoA + 2 Ferrocytochrome b5 + Oxygen + 2 H+ <=> Oleoyl-CoA + 2 Ferricytochrome b5 + 2 H2O (R02222, EC 1.14.19.1). Catalysed by stearoyl-CoA desaturase (Delta-9 desaturase): 101887218, 101887389, 101887512, 101887561, 101887803, 101893676, 101898612, 101898788, 131800692, 131805447.
- L-Palmitoylcarnitine => Palmitoyl-CoA. Palmitoyl-CoA + L-Carnitine <=> CoA + L-Palmitoylcarnitine (R01923, EC 2.3.1.21). Catalysed by carnitine O-palmitoyltransferase 1, liver isoform: whd (101898663); carnitine O-palmitoyltransferase 2: CPT2 (101900258).
- Malonate => Malonyl-CoA. ATP + Malonate + CoA <=> AMP + Diphosphate + Malonyl-CoA (R12300, EC 6.2.1.76, 6.2.1.-). Catalysed by malonyl-CoA/methylmalonyl-CoA synthetase: Acsf3 (101893765).

[Other genes on the map]
- 101897164: elongation of very long chain fatty acids protein 4-like [K10249; EC 2.3.1.199]
- 101895939: elongation of very long chain fatty acids protein AAEL008004 [K10250; EC 2.3.1.199]
- Elovl7 (101897989): elongation of very long chain fatty acids protein 7 isoform X1 [K10250; EC 2.3.1.199]
- 101898711: elongation of very long chain fatty acids protein AAEL008004 isoform X1 [K10250; EC 2.3.1.199]
- 101899005: elongation of very long chain fatty acids protein AAEL008004-like isoform X1 [K10250; EC 2.3.1.199]
- 101901541: elongation of very long chain fatty acids protein AAEL008004 [K10250; EC 2.3.1.199]
- 131806526: elongation of very long chain fatty acids protein AAEL008004-like [K10250; EC 2.3.1.199]
- 101889816: estradiol 17-beta-dehydrogenase 8 [K13370; EC 1.1.1.62, 1.1.1.239]

This pathway is Fatty acid metabolism - Musca domestica (house fly).
KEGG pathway mde01212
Class: Pathway map

[Modules complete in this genome]
- beta-Oxidation, acyl-CoA synthesis (M00086)
- Fatty acid elongation in endoplasmic reticulum (M00415)
- Fatty acid biosynthesis, initiation (M00082)
- Fatty acid biosynthesis, elongation (M00083)
- Fatty acid elongation in mitochondria (M00085)
- beta-Oxidation (M00087)
- beta-Oxidation, peroxisome, VLCFA (M00861)

[Related pathways]
- Citrate cycle (TCA cycle)
